AGORA2 Escherichia coli 07798: Folate metabolism
Organism: Escherichia coli 07798
29 reactions and 32 genes.

reaction | equation | compartment | EC | gene rule | PMID
ADCS: 4-amino-4-deoxychorismate synthase | chorismate + L-glutamine => 4-amino-4-deoxychorismate + L-glutamate | cytosol | 2.6.1.85 | 1005566.3.2317_22.peg or 1005566.3.3834_21.peg | -
ADCL: 4-aminobenzoate synthase | 4-amino-4-deoxychorismate => 4-Aminobenzoate + H+ + Pyruvate | cytosol | 4.1.3.38 | 1005566.3.1379.peg | -
DHPS: dihydropteroate synthase | 2-Amino-4-hydroxy-6-hydroxymethyl-7,8-dihydropteridine + 4-Aminobenzoate => Dihydropteroate + H2O | cytosol | 2.5.1.15 | (BE42_RS05890 or WP_000764725.1) or WP_000445244.1 | -
DHFS: dihydrofolate synthase | ATP + Dihydropteroate + L-glutamate => ADP + 7,8-Dihydrofolate + H+ + phosphate | cytosol | 6.3.2.12 | 1005566.3.2825_11_19.peg | -
DHFOR2: dihydrofolate reductase | 7,8-Dihydrofolate + NADP+ <=> Folate + NADPH | cytosol | 1.5.1.3 | BE42_RS13225 or (BE42_RS22050 or WP_000624375.1) | -
DHFR: Dihydrofolate Reductase | 7,8-Dihydrofolate + H+ + NADPH <=> NADP+ + 5,6,7,8-Tetrahydrofolate | cytosol | 1.5.1.3 | 1005566.3.145_12.peg | -
5MTHFGLUNFT: 5-Formyltetrahydrofolate:L-glutamate N-formiminotransferase | 5-formyltetrahydrofolate(2-) + L-glutamate <=> H+ + N-Formyl-L-glutamate + 5,6,7,8-Tetrahydrofolate | cytosol | - | WP_000004423.1 or BE42_RS05435 | -
FPGS_tm: TetrahydrofolateL-glutamate gamma-ligase (ADP-forming) | ATP + L-glutamate + 5,6,7,8-Tetrahydrofolate => ADP + H+ + phosphate + Tetrahydrofolyl-[Glu](2) | cytosol | 6.3.2.17 | 1005566.3.2825_11_19.peg | -
GLUFORT: Glutamate formiminotransferase (EC 2.1.2.5) @ Glutamate formyltransferase | 5-Formiminotetrahydrofolate + L-glutamate <=> N-Formimidoyl-L-glutamate + H+ + 5,6,7,8-Tetrahydrofolate | cytosol | 2.1.2.5 | WP_000004423.1 or BE42_RS05435 | -
GLYCL: Glycine Cleavage System | Glycine + NAD+ + 5,6,7,8-Tetrahydrofolate => CO2 + 5,10-Methylenetetrahydrofolate + NADH + Ammonium | cytosol | 2.1.2.10 | BE42_RS09060 or WP_001028626.1 | -
METFR: methylenetetrahydrofolate reductase NADPH2 | 5-Methyltetrahydrofolate + NADP+ <=> 2 H+ + 5,10-Methylenetetrahydrofolate + NADPH | cytosol | 1.5.1.20 | WP_000007516.1 or BE42_RS02210 | -
MTHFD: Methylenetetrahydrofolate Dehydrogenase (NADP) | 5,10-Methylenetetrahydrofolate + NADP+ <=> 5,10-Methenyltetrahydrofolate + NADPH | cytosol | 1.5.1.5 | BE42_RS19775 and BE42_RS19775 | -
FOMETR: aminomethyltransferase | 5-formyltetrahydrofolate(2-) + H+ <=> H2O + 5,10-Methenyltetrahydrofolate | cytosol | - | BE42_RS09060 or WP_001028626.1 | -
MTHFC: Methenyltetrahydrofolate Cyclohydrolase | H2O + 5,10-Methenyltetrahydrofolate <=> 10-Formyltetrahydrofolate + H+ | cytosol | 3.5.4.9 | BE42_RS19775 and BE42_RS19775 | -
FPGS7: Folylpolyglutamate Synthetase (10Fthf) | 10-Formyltetrahydrofolate + ATP + 4 L-glutamate => 10-formyltetrahydrofolate-[Glu](5) + ADP + 3 H2O + H+ + phosphate | cytosol | 6.3.2.17 | BE42_RS09830 and BE42_RS09830 | -
FTHFD: formyltetrahydrofolate deformylase | 10-Formyltetrahydrofolate + H2O => Formate + H+ + 5,6,7,8-Tetrahydrofolate | cytosol | 3.5.1.10 | WP_000555849.1 or BE42_RS15455 | -
THFHL: rxn03005 | N2-Formyl-N1-(5-phospho-D-ribosyl)glycinamide + 2 H+ + 5,6,7,8-Tetrahydrofolate <=> N1-(5-Phospho-D-ribosyl)glycinamide + H2O + 5,10-Methenyltetrahydrofolate | cytosol | - | BE42_RS09060 or WP_001028626.1 | -
FOLD3: dihydropteroate synthase | 2-Amino-4-hydroxy-6-hydroxymethyl-7,8-dihydropteridine diphosphate + 4-Aminobenzoate => Dihydropteroate + Diphosphate | cytosol | 2.5.1.15 | 1005566.3.3677.peg | -
AKP1: alkaline phosphatase (Dihydroneopterin) | 7,8-dihydroneopterin 3-triphosphate(4-) + 3 H2O => Dihydroneopterin + 2 H+ + 3 phosphate | cytosol | 3.1.3.1 | WP_001374968.1 or BE42_RS20460 | -
DHNPA: dihydroneopterin aldolase | Dihydroneopterin => 2-Amino-4-hydroxy-6-hydroxymethyl-7,8-dihydropteridine + glycolaldehyde | cytosol | 4.1.2.25 | 1005566.3.3565_7.peg | -
HPPK: 2-amino-4-hydroxy-6-hydroxymethyldihydropteridine diphosphokinase | 2-Amino-4-hydroxy-6-hydroxymethyl-7,8-dihydropteridine + ATP => 2-Amino-4-hydroxy-6-hydroxymethyl-7,8-dihydropteridine diphosphate + AMP + H+ | cytosol | 2.7.6.3 | 1005566.3.238.peg | -
DAPMDH: Meso-diaminopimelate D-dehydrogenase | meso-2,6-Diaminoheptanedioate + H2O + NADP+ <=> H+ + L-2-Amino-6-oxopimelate + NADPH + Ammonium | cytosol | 1.4.1.16 | 1005566.3.3316.peg | -
DNTPPA: Dihydroneopterin triphosphate pyrophosphatase | 7,8-dihydroneopterin 3-triphosphate(4-) + H2O => Dihydroneopterin monophosphate + H+ + Diphosphate | cytosol | 3.6.1.- | - | -
DNMPPA: Dihydroneopterin monophosphate dephosphorylase | Dihydroneopterin monophosphate + H2O => Dihydroneopterin + phosphate | cytosol | 3.6.1.- | - | -
FTHFCL: 5-Formethyltetrahydrofolate Cyclo-Ligase | 5-formyltetrahydrofolate(2-) + ATP => ADP + 5,10-Methenyltetrahydrofolate + phosphate | cytosol | 6.3.3.2 | WP_001490481.1 or BE42_RS07310 | -
r0120: GTP 7, 8-8, 9-Dihydrolase | GTP + H2O => Formamidopyrimidine nucleoside triphosphate | cytosol | 3.5.4.16 | BE42_RS10660 or (WP_001065680.1 or BE42_RS03515) | -
r0775: Formamidopyrimidine Nucleoside Triphosphate 7, 8-8, 9-Dihydrolase | Formamidopyrimidine nucleoside triphosphate + H2O => 2,5-Diaminopyrimidine nucleoside triphosphate + Formate + H+ | cytosol | 3.5.4.16 | BE42_RS10660 or (WP_001065680.1 or BE42_RS03515) | -
r0777: GTP 7, 8-8, 9-Dihydrolase | 2,5-Diaminopyrimidine nucleoside triphosphate => 2,5-Diamino-6-(5-triphosphoryl-3,4-trihydroxy-2-oxopentyl)- amino-4-oxopyrimidine | cytosol | 3.5.4.16 | BE42_RS10660 or (BE42_RS03515 or WP_001065680.1) | -
r0708: 2-Amino-4-Hydroxy-6- (Erythro-1, 2, 3-Trihydroxypropyl) Dihydropteridine Triphosphate 7, 8-8, 9-Dihydrolase | 7,8-dihydroneopterin 3-triphosphate(4-) + H2O => 2,5-Diamino-6-(5-triphosphoryl-3,4-trihydroxy-2-oxopentyl)- amino-4-oxopyrimidine | cytosol | 3.5.4.16 | BE42_RS10660 or (WP_001065680.1 or BE42_RS03515) | -

Genes: WP_000004423.1, BE42_RS05435, 1005566.3.1379.peg, 1005566.3.2317_22.peg, 1005566.3.3834_21.peg, WP_001374968.1, BE42_RS20460, 1005566.3.3316.peg, BE42_RS13225, BE42_RS22050, WP_000624375.1, 1005566.3.145_12.peg, 1005566.3.2825_11_19.peg, 1005566.3.3565_7.peg, BE42_RS05890, WP_000764725.1, WP_000445244.1, 1005566.3.3677.peg, BE42_RS09060, WP_001028626.1, BE42_RS09830, WP_001490481.1, BE42_RS07310, WP_000555849.1, BE42_RS15455, 1005566.3.238.peg, WP_000007516.1, BE42_RS02210, BE42_RS19775, BE42_RS10660, WP_001065680.1, BE42_RS03515